# Phosphatidylcholine Biosynthesis PC(22:1(13Z)/20:4(8Z,11Z,14Z,17Z)) (SMP0014842, PW015713)

Organism: Homo sapiens
Category: Metabolite Pathway / Metabolic

## Description
Phosphatidylcholines (PC) are a class of phospholipids that incorporate a phosphocholine headgroup into a diacylglycerol backbone. They are the most abundant phospholipid in eukaryotic cell membranes and has both structural and signalling roles. In eukaryotes, there exist two phosphatidylcholine biosynthesis pathways: the Kennedy pathway and the methylation pathway. The Kennedy pathway begins with the direct phosphorylation of free choline into phosphocholine followed by conversion into CDP-choline and subsequently phosphatidylcholine. It is the major synthesis route in animals. The methylation pathway involves the 3 successive methylations of phosphatidylethanolamine to form phosphatidylcholine. The first reaction of the Kennedy pathway involves the cytosol-localized enzyme choline/ethanolamine kinase catalyzing the conversion of choline into phosphocholine. Second, choline-phosphate cytidylyltransferase, localized to the endoplasmic reticulum membrane, catalyzes the conversion of phosphocholine to CDP-choline. Last, choline/ethanolaminephosphotransferase catalyzes phosphatidylcholine biosynthesis from CDP-choline. It requires either magnesium or manganese ions as cofactors. A parallel Kennedy pathway forms phosphatidylethanolamine from ethanolamine - the only difference being a different enzyme, ethanolamine-phosphate cytidylyltransferase, catalyzing the second step. Phosphatidylethanolamine is also synthesized from phosphatidylserine in the mitochondrial membrane by phosphatidylserine decarboxylase. Phosphatidylethanolamine funnels into the methylation pathway in which phosphatidylethanolamine N-methyltransferase (PEMT) then catalyzes three sequential N-methylation steps to convert phosphatidylethanolamine to phosphatidylcholine. PEMT uses S-adenosyl-L-methionine as a methyl donor.

## Proteins
Phosphatidylethanolamine N-methyltransferase (PEMT, Q9UBM1); Phosphatidylserine decarboxylase proenzyme (PISD, Q9UG56); Ethanolamine-phosphate cytidylyltransferase (PCYT2, Q99447); Choline/ethanolaminephosphotransferase 1 (CEPT1, Q9Y6K0); Choline kinase alpha (CHKA, P35790); Choline-phosphate cytidylyltransferase A (PCYT1A, P49585)

## Metabolites
Adenosine diphosphate; Adenosine triphosphate; CDP-Choline; CDP-Ethanolamine; Carbon dioxide; Choline; Cytidine monophosphate; Cytidine triphosphate; DG(22:1(13Z)/20:4(8Z,11Z,14Z,17Z)/0:0); Ethanolamine; Hydrogen Ion; O-Phosphoethanolamine; PC(22:1(13Z)/20:4(8Z,11Z,14Z,17Z)); PE(22:1(13Z)/20:4(8Z,11Z,14Z,17Z)); PE-NMe(22:1(13Z)/20:4(8Z,11Z,14Z,17Z)); PE-NMe2(22:1(13Z)/20:4(8Z,11Z,14Z,17Z)); PS(22:1(13Z)/20:4(8Z,11Z,14Z,17Z)); Phosphorylcholine; Pyrophosphate; S-Adenosylhomocysteine; S-Adenosylmethionine

## Reactions and transport
1. Ethanolamine + Adenosine triphosphate => Adenosine diphosphate + Hydrogen Ion + O-Phosphoethanolamine; catalysed by Choline kinase alpha (CHKA); EC 2.7.1.82
2. Cytidine triphosphate + O-Phosphoethanolamine => CDP-Ethanolamine + Pyrophosphate; catalysed by Ethanolamine-phosphate cytidylyltransferase (PCYT2); EC 2.7.7.14
3. CDP-Ethanolamine + DG(22:1(13Z)/20:4(8Z,11Z,14Z,17Z)/0:0) => Cytidine monophosphate + PE(22:1(13Z)/20:4(8Z,11Z,14Z,17Z)); catalysed by Choline/ethanolaminephosphotransferase 1 (CEPT1)
4. PE(22:1(13Z)/20:4(8Z,11Z,14Z,17Z)) + S-Adenosylmethionine => S-Adenosylhomocysteine + PE-NMe(22:1(13Z)/20:4(8Z,11Z,14Z,17Z)); catalysed by Phosphatidylethanolamine N-methyltransferase (PEMT)
5. PE-NMe(22:1(13Z)/20:4(8Z,11Z,14Z,17Z)) + S-Adenosylmethionine => S-Adenosylhomocysteine + PE-NMe2(22:1(13Z)/20:4(8Z,11Z,14Z,17Z)); catalysed by Phosphatidylethanolamine N-methyltransferase (PEMT); EC 2.1.1.71
6. PE-NMe2(22:1(13Z)/20:4(8Z,11Z,14Z,17Z)) + S-Adenosylmethionine => S-Adenosylhomocysteine + PC(22:1(13Z)/20:4(8Z,11Z,14Z,17Z)); catalysed by Phosphatidylethanolamine N-methyltransferase (PEMT); EC 2.1.1.71
7. Choline + Adenosine triphosphate => Adenosine diphosphate + Phosphorylcholine; catalysed by Choline kinase alpha (CHKA)
8. Cytidine triphosphate + Phosphorylcholine => CDP-Choline + Pyrophosphate; catalysed by Choline-phosphate cytidylyltransferase A (PCYT1A); EC 2.7.7.15
9. DG(22:1(13Z)/20:4(8Z,11Z,14Z,17Z)/0:0) + CDP-Choline => Cytidine monophosphate + Hydrogen Ion + PC(22:1(13Z)/20:4(8Z,11Z,14Z,17Z)); catalysed by Choline/ethanolaminephosphotransferase 1 (CEPT1)
10. PS(22:1(13Z)/20:4(8Z,11Z,14Z,17Z)) => PE(22:1(13Z)/20:4(8Z,11Z,14Z,17Z)) + Carbon dioxide; catalysed by Phosphatidylserine decarboxylase proenzyme (PISD)

## References
PMID 19915674, PMID 22791820, PMID 10893425, PMID 24387990, PMID 24387991, PMID 7918629, PMID 9083101, PMID 14702039